Pathway: Metabolic pathways - Symbiopectobacterium purcellii (part 5 of 8)
KEGG pathway sym01100
Organism: Symbiopectobacterium purcellii (Prokaryotes > Bacteria > Enterobacteria > Symbiopectobacterium)
Projected from a reference pathway through KEGG orthologs, so not all of it need apply to this organism.

C5 isoprenoid biosynthesis, non-mevalonate pathway (module M00096, partly present):
4. 4-(Cytidine 5'-diphospho)-2-C-methyl-D-erythritol <=> 2-Phospho-4-(cytidine 5'-diphospho)-2-C-methyl-D-erythritol. 4-(Cytidine 5'-diphospho)-2-C-methyl-D-erythritol + ATP <=> 2-Phospho-4-(cytidine 5'-diphospho)-2-C-methyl-D-erythritol + ADP (R05634, EC 2.7.1.148). Catalysed by 4-diphosphocytidyl-2-C-methyl-D-erythritol kinase: ispE (K6K13_09820).
5. 2-Phospho-4-(cytidine 5'-diphospho)-2-C-methyl-D-erythritol <=> 2-C-Methyl-D-erythritol 2,4-cyclodiphosphate. 2-Phospho-4-(cytidine 5'-diphospho)-2-C-methyl-D-erythritol <=> 2-C-Methyl-D-erythritol 2,4-cyclodiphosphate + CMP (R05637, EC 4.6.1.12). Catalysed by 2-C-methyl-D-erythritol 2,4-cyclodiphosphate synthase: ispF (K6K13_16845).
6. 2-C-Methyl-D-erythritol 2,4-cyclodiphosphate <=> 1-Hydroxy-2-methyl-2-butenyl 4-diphosphate. 2-C-Methyl-D-erythritol 2,4-cyclodiphosphate + 2 Reduced ferredoxin <=> 1-Hydroxy-2-methyl-2-butenyl 4-diphosphate + H2O + 2 Oxidized ferredoxin (R08689, EC 1.17.7.1). Catalysed by (E)-4-hydroxy-3-methylbut-2-enyl-diphosphate synthase: ispG (K6K13_15230). Alternatively: 1-Hydroxy-2-methyl-2-butenyl 4-diphosphate + H2O + Oxidized flavodoxin <=> 2-C-Methyl-D-erythritol 2,4-cyclodiphosphate + Reduced flavodoxin (R10859, EC 1.17.7.3). Catalysed by (E)-4-hydroxy-3-methylbut-2-enyl-diphosphate synthase: ispG.
7. 1-Hydroxy-2-methyl-2-butenyl 4-diphosphate <=> Isopentenyl diphosphate. 1-Hydroxy-2-methyl-2-butenyl 4-diphosphate + 2 Reduced ferredoxin + 2 H+ <=> Isopentenyl diphosphate + 2 Oxidized ferredoxin + H2O (R05884, EC 1.17.7.4). Catalysed by 4-hydroxy-3-methylbut-2-en-1-yl diphosphate reductase: ispH (K6K13_18215).
8. Isopentenyl diphosphate <=> Dimethylallyl diphosphate. Reaction R01123. No gene is listed for this step.

Adenine ribonucleotide degradation, AMP => Urate (module M00958, partly present):
1. AMP <=> IMP. Reaction R00181. No gene is listed for this step.
2. IMP <=> Inosine. IMP + H2O <=> Inosine + Orthophosphate (R01126, EC 3.1.3.5, 3.1.3.-). Catalysed by 5'-nucleotidase / UDP-sugar diphosphatase: ushA (K6K13_05745); GMP/IMP 5'-nucleotidase: yrfG (K6K13_21650).
3. From the substrate of step 1: AMP <=> Adenosine. AMP + H2O <=> Adenosine + Orthophosphate (R00183, EC 3.1.3.5). Catalysed by 5'-nucleotidase / UDP-sugar diphosphatase: ushA.
4. Adenosine <=> Inosine. Adenosine + H2O <=> Inosine + Ammonia (R01560, EC 3.5.4.4). Catalysed by adenosine deaminase: add (K6K13_10065); purine-nucleoside/S-methyl-5'-thioadenosine phosphorylase / adenosine deaminase: pgeF.
5. Inosine <=> Hypoxanthine. Inosine + Orthophosphate <=> Hypoxanthine + alpha-D-Ribose 1-phosphate (R01863, EC 2.4.2.1). Catalysed by purine-nucleoside phosphorylase: deoD (K6K13_03440); purine-nucleoside/S-methyl-5'-thioadenosine phosphorylase / adenosine deaminase: pgeF; purine/pyrimidine-nucleoside phosphorylase: ppnP (K6K13_18615).
6. Hypoxanthine <=> Xanthine. Hypoxanthine + NAD+ + H2O <=> Xanthine + NADH + H+ (R01768, EC 1.17.1.4). Catalysed by xanthine dehydrogenase large subunit: xdhB (K6K13_14640).
7. Xanthine <=> Urate. Xanthine + NAD+ + H2O <=> Urate + NADH + H+ (R02103, EC 1.17.1.4). Catalysed by xanthine dehydrogenase large subunit: xdhB.

Methylcitrate cycle (module M00982, partly present):
1. Oxaloacetate + Propanoyl-CoA <=> 2-Methylcitrate. Reaction R00931. No gene is listed for this step.
2. 2-Methylcitrate <=> 2-Methyl-trans-aconitate. Reaction R11263. No gene is listed for this step.
3. 2-Methyl-trans-aconitate <=> (Z)-But-2-ene-1,2,3-tricarboxylate. Reaction R11264. No gene is listed for this step.
4. (Z)-But-2-ene-1,2,3-tricarboxylate <=> (2S,3R)-3-Hydroxybutane-1,2,3-tricarboxylate. (2S,3R)-3-Hydroxybutane-1,2,3-tricarboxylate <=> (Z)-But-2-ene-1,2,3-tricarboxylate + H2O (R04425, EC 4.2.1.99). Catalysed by aconitate hydratase 2 / 2-methylisocitrate dehydratase: acnB; aconitate hydratase A / 2-methylisocitrate dehydratase: acnA.
5. (2S,3R)-3-Hydroxybutane-1,2,3-tricarboxylate <=> Succinate. (2S,3R)-3-Hydroxybutane-1,2,3-tricarboxylate <=> Pyruvate + Succinate (R00409, EC 4.1.3.30). Catalysed by isocitrate/methylisocitrate lyase: aceA.
6. Succinate <=> Fumarate. Reaction R02164 (sdhA, K6K13_06425, sdhC, sdhD, frdA, K6K13_05015, frdC, frdD), as in step 8 of module M00009.
7. Fumarate <=> (S)-Malate. Reaction R01082 (K6K13_19835, fumC), as in step 9 of module M00009.
8. (S)-Malate <=> Oxaloacetate. Reaction R00342 (mdh), as in step 10 of module M00009.

Pyrimidine degradation, uracil => beta-alanine, thymine => 3-aminoisobutanoate (module M00046, partly present):
1. Uracil <=> 5,6-Dihydrouracil. Reaction R00978 or R00977. No gene is listed for this step.
2. 5,6-Dihydrouracil <=> 3-Ureidopropionate. 5,6-Dihydrouracil + H2O <=> 3-Ureidopropionate (R02269, EC 3.5.2.2). Catalysed by dihydropyrimidinase: hydA (K6K13_14675).
3. 3-Ureidopropionate <=> beta-Alanine. 3-Ureidopropionate + H2O <=> beta-Alanine + CO2 + Ammonia (R00905, EC 3.5.1.6). Catalysed by beta-ureidopropionase / N-carbamoyl-L-amino-acid hydrolase: K6K13_14710, K6K13_14780.
4. New starting compound: Thymine <=> (R)-5,6-Dihydrothymine. Reaction R01415 or R11026. No gene is listed for this step.
5. (R)-5,6-Dihydrothymine <=> (R)-3-Ureidoisobutyrate. (R)-5,6-Dihydrothymine + H2O <=> (R)-3-Ureidoisobutyrate (R03055, EC 3.5.2.2). Catalysed by dihydropyrimidinase: hydA.
6. (R)-3-Ureidoisobutyrate <=> (R)-3-Amino-2-methylpropanoate. (R)-3-Ureidoisobutyrate + H2O <=> (R)-3-Amino-2-methylpropanoate + CO2 + Ammonia (R04666, EC 3.5.1.6). Catalysed by beta-ureidopropionase / N-carbamoyl-L-amino-acid hydrolase: K6K13_14710, K6K13_14780.

Galacturonate degradation, bacteria, galacturonate => pyruvate + glyceraldehyde-3P (module M00631, partly present):
1. D-Galacturonate <=> D-Tagaturonate (R01983, EC 5.3.1.12). Catalysed by glucuronate isomerase: uxaC.
2. D-Tagaturonate <=> D-Altronate. D-Altronate + NAD+ <=> D-Tagaturonate + NADH + H+ (R02555, EC 1.1.1.58). Catalysed by tagaturonate reductase: K6K13_02275.
3. D-Altronate <=> 2-Dehydro-3-deoxy-D-gluconate. Reaction R01540. No gene is listed for this step.
4. 2-Dehydro-3-deoxy-D-gluconate <=> 2-Dehydro-3-deoxy-6-phospho-D-gluconate. Reaction R01541 (K6K13_00420, K6K13_16145), as in step 4 of module M00061.
5. 2-Dehydro-3-deoxy-6-phospho-D-gluconate <=> Pyruvate + D-Glyceraldehyde 3-phosphate. Reaction R05605 (K6K13_04190, K6K13_11500), as in step 5 of module M00061.

Guanine ribonucleotide degradation, GMP => Urate (module M00959, partly present):
1. GMP <=> Guanosine. GMP + H2O <=> Guanosine + Orthophosphate (R01227, EC 3.1.3.5, 3.1.3.-). Catalysed by 5'-nucleotidase / UDP-sugar diphosphatase: ushA; GMP/IMP 5'-nucleotidase: yrfG.
2. Guanosine <=> Guanine. Guanosine + Orthophosphate <=> Guanine + alpha-D-Ribose 1-phosphate (R02147, EC 2.4.2.1). Catalysed by purine-nucleoside phosphorylase: deoD; purine-nucleoside/S-methyl-5'-thioadenosine phosphorylase / adenosine deaminase: pgeF; purine/pyrimidine-nucleoside phosphorylase: ppnP.
3. Guanine <=> Xanthine. Guanine + H2O <=> Xanthine + Ammonia (R01676, EC 3.5.4.3). Catalysed by guanine deaminase: guaD (K6K13_14650).
4. Xanthine <=> Urate. Reaction R02103 (xdhB), as in step 7 of module M00958.

GABA (gamma-Aminobutyrate) shunt (module M00027, partly present):
1. L-Glutamate <=> 4-Aminobutanoate. Reaction R00261. No gene is listed for this step.
2. 4-Aminobutanoate <=> Succinate semialdehyde. 4-Aminobutanoate + 2-Oxoglutarate <=> Succinate semialdehyde + L-Glutamate (R01648, EC 2.6.1.19). Catalysed by 4-aminobutyrate aminotransferase: K6K13_09375.
3. Succinate semialdehyde <=> Succinate. Succinate semialdehyde + NAD+ + H2O <=> Succinate + NADH + H+ (R00713, EC 1.2.1.16). Catalysed by succinate-semialdehyde dehydrogenase / glutarate-semialdehyde dehydrogenase: K6K13_19710. Alternatively: Succinate semialdehyde + NADP+ + H2O <=> Succinate + NADPH + H+ (R00714, EC 1.2.1.16, 1.2.1.79). Catalysed by succinate-semialdehyde dehydrogenase / glutarate-semialdehyde dehydrogenase: K6K13_19710.

C1-unit interconversion, prokaryotes (module M00140, partly present):
1. Tetrahydrofolate <=> 5,10-Methylenetetrahydrofolate. 5,10-Methylenetetrahydrofolate + Glycine + H2O <=> Tetrahydrofolate + L-Serine (R00945, EC 2.1.2.1). Catalysed by glycine hydroxymethyltransferase: K6K13_15390.
2. 5,10-Methylenetetrahydrofolate <=> 5,10-Methenyltetrahydrofolate. 5,10-Methylenetetrahydrofolate + NADP+ <=> 5,10-Methenyltetrahydrofolate + NADPH (R01220, EC 1.5.1.5). Catalysed by methylenetetrahydrofolate dehydrogenase (NADP+) / methenyltetrahydrofolate cyclohydrolase: folD (K6K13_14815).
3. 5,10-Methenyltetrahydrofolate <=> 10-Formyltetrahydrofolate. 5,10-Methenyltetrahydrofolate + H2O <=> 10-Formyltetrahydrofolate + H+ (R01655, EC 3.5.4.9). Catalysed by methylenetetrahydrofolate dehydrogenase (NADP+) / methenyltetrahydrofolate cyclohydrolase: folD.
4. 10-Formyltetrahydrofolate <=> Tetrahydrofolate. Reaction R00943. No gene is listed for this step.

Isoleucine biosynthesis, pyruvate => 2-oxobutanoate (module M00535, partly present):
1. Pyruvate <=> (R)-2-Methylmalate. Reaction R07399. No gene is listed for this step.
2. (R)-2-Methylmalate <=> 2-Methylmaleate. (R)-2-Methylmalate <=> 2-Methylmaleate + H2O (R03896, EC 4.2.1.35). Catalysed by 3-isopropylmalate/(R)-2-methylmalate dehydratase large subunit: leuC; 3-isopropylmalate/(R)-2-methylmalate dehydratase small subunit: leuD.
3. 2-Methylmaleate <=> D-erythro-3-Methylmalate. 2-Methylmaleate + H2O <=> D-erythro-3-Methylmalate (R03898, EC 4.2.1.35). Catalysed by 3-isopropylmalate/(R)-2-methylmalate dehydratase large subunit: leuC; 3-isopropylmalate/(R)-2-methylmalate dehydratase small subunit: leuD.
4. D-erythro-3-Methylmalate <=> 2-Oxobutanoate. 2-Oxobutanoate + CO2 + NADH + H+ <=> D-erythro-3-Methylmalate + NAD+ (R00994, EC 1.1.1.85). Catalysed by 3-isopropylmalate dehydrogenase: leuB.

Cysteine biosynthesis, methionine => cysteine (module M00609, partly present):
1. L-Methionine <=> S-Adenosyl-L-methionine. Reaction R00177 (metK), as in step 1 of module M00034.
2. S-Adenosyl-L-methionine <=> S-Adenosyl-L-homocysteine. Reaction R10404. No gene is listed for this step.
3. S-Adenosyl-L-homocysteine <=> S-Ribosyl-L-homocysteine. S-Adenosyl-L-homocysteine + H2O <=> S-Ribosyl-L-homocysteine + Adenine (R00194, EC 3.2.2.9). Catalysed by adenosylhomocysteine nucleosidase: mtnN.
4. S-Ribosyl-L-homocysteine <=> L-Homocysteine. S-Ribosyl-L-homocysteine <=> (S)-4,5-Dihydroxypentane-2,3-dione + L-Homocysteine (R01291, EC 4.4.1.21). Catalysed by S-ribosylhomocysteine lyase: luxS (K6K13_16055).
5. L-Homocysteine <=> L-Cystathionine. Reaction R10305. No gene is listed for this step.
6. L-Cystathionine <=> L-Cysteine. Reaction R01001. No gene is listed for this step.

C10-C20 isoprenoid biosynthesis, bacteria (module M00364, partly present):
1. Dimethylallyl diphosphate + Isopentenyl diphosphate <=> Geranyl diphosphate. Dimethylallyl diphosphate + Isopentenyl diphosphate <=> Diphosphate + Geranyl diphosphate (R01658, EC 2.5.1.1). Catalysed by farnesyl diphosphate synthase: ispA (K6K13_18425).
2. Geranyl diphosphate + Isopentenyl diphosphate <=> trans,trans-Farnesyl diphosphate. Geranyl diphosphate + Isopentenyl diphosphate <=> Diphosphate + trans,trans-Farnesyl diphosphate (R02003, EC 2.5.1.10). Catalysed by farnesyl diphosphate synthase: ispA.
3. trans,trans-Farnesyl diphosphate + Isopentenyl diphosphate <=> Geranylgeranyl diphosphate. Reaction R02061. No gene is listed for this step.

UDP-Glc biosynthesis, Glc => UDP-Glc (module M00549, partly present):
1. alpha-D-Glucose <=> alpha-D-Glucose 6-phosphate. Reaction R01786 or R02189. No gene is listed for this step.
2. alpha-D-Glucose 6-phosphate <=> D-Glucose 1-phosphate. D-Glucose 1-phosphate <=> alpha-D-Glucose 6-phosphate (R00959, EC 5.4.2.2). Catalysed by phosphoglucomutase: pgm.
3. D-Glucose 1-phosphate <=> UDP-glucose. UTP + D-Glucose 1-phosphate <=> Diphosphate + UDP-glucose (R00289, EC 2.7.7.9). Catalysed by UTP--glucose-1-phosphate uridylyltransferase: K6K13_06820, galU (K6K13_10360).

Dissimilatory nitrate reduction, nitrate => ammonia (module M00530, partly present):
1. Nitrate <=> Nitrite. Nitrite + Acceptor + H2O <=> Nitrate + Reduced acceptor (R00798, EC 1.7.99.-). Catalysed by nitrate reductase / nitrite oxidoreductase, alpha subunit: K6K13_09330; nitrate reductase / nitrite oxidoreductase, beta subunit: narH (K6K13_09335); nitrate reductase gamma subunit: narI (K6K13_09345). Alternatively: Nitrate + Hydroquinone <=> Nitrite + Quinone + H2O (R09497, EC 1.7.5.1). Catalysed by nitrate reductase / nitrite oxidoreductase, alpha subunit: K6K13_09330; nitrate reductase / nitrite oxidoreductase, beta subunit: narH; nitrate reductase gamma subunit: narI.
2. Nitrite <=> Ammonia. Reaction R00787 or R05712. No gene is listed for this step.

Pectin degradation (module M00081, partly present):
1. Pectin <=> Pectate. Pectin + n H2O <=> n Methanol + Pectate (R02362, EC 3.1.1.11). Catalysed by pectinesterase: K6K13_09975, K6K13_15405.
2. Pectate <=> Digalacturonate. Pectate + H2O <=> Digalacturonate + Pectate (R02360, EC 3.2.1.15). Catalysed by polygalacturonase: K6K13_15075.
3. Digalacturonate <=> D-Galacturonate. Reaction R07413. No gene is listed for this step.

GDP-DDmanHep biosynthesis, sedoheptulose-7P => GDP-DDmanHep (module M01028, partly present):
1. Sedoheptulose 7-phosphate <=> D-glycero-alpha-D-manno-Heptose 7-phosphate (R09769, EC 5.3.1.28). Catalysed by D-sedoheptulose 7-phosphate isomerase: lpcA.
2. D-glycero-alpha-D-manno-Heptose 7-phosphate <=> D-glycero-alpha-D-manno-Heptose 1,7-bisphosphate. Reaction R09770. No gene is listed for this step.
3. D-glycero-alpha-D-manno-Heptose 1,7-bisphosphate <=> D-glycero-alpha-D-manno-Heptose 1-phosphate. D-glycero-alpha-D-manno-Heptose 1,7-bisphosphate + H2O <=> D-glycero-alpha-D-manno-Heptose 1-phosphate + Orthophosphate (R09771, EC 3.1.3.83). Catalysed by D-glycero-D-manno-heptose 1,7-bisphosphate phosphatase: gmhB.
4. D-glycero-alpha-D-manno-Heptose 1-phosphate <=> GDP-D-glycero-alpha-D-manno-heptose. Reaction R09772. No gene is listed for this step.

Further reactions:
- 3-Oxopropanoate <=> 3-Hydroxypropanoate. 3-Hydroxypropanoate + NADP+ <=> 3-Oxopropanoate + NADPH + H+ (R09289, EC 1.1.1.-). Catalysed by 3-hydroxy acid dehydrogenase / malonic semialdehyde reductase: ydfG (K6K13_10015).
- 3-Hydroxypropionyl-CoA <=> Propenoyl-CoA. 3-Hydroxypropionyl-CoA <=> Propenoyl-CoA + H2O (R03045, EC 4.2.1.17). Catalysed by 3-hydroxyacyl-CoA dehydrogenase / enoyl-CoA hydratase / 3-hydroxybutyryl-CoA epimerase / enoyl-CoA isomerase: fadB.
- Propenoyl-CoA <=> Propanoyl-CoA. Propanoyl-CoA + NADP+ <=> Propenoyl-CoA + NADPH + H+ (R00919, EC 1.3.1.-). Catalysed by acrylyl-CoA reductase (NADPH): K6K13_20825.
- 2-Hydroxymuconate <=> gamma-Oxalocrotonate (R03966, EC 5.3.2.6). Catalysed by 4-oxalocrotonate tautomerase: K6K13_00425.
- 4-Hydroxy-2-oxopentanoate <=> Pyruvate + Acetaldehyde. Acetaldehyde + Pyruvate <=> 4-Hydroxy-2-oxopentanoate (R00750, EC 4.1.3.39). Catalysed by 4-hydroxy 2-oxovalerate aldolase: dmpG (K6K13_20590).
- Acetaldehyde <=> Acetyl-CoA. Acetaldehyde + CoA + NAD+ <=> Acetyl-CoA + NADH + H+ (R00228, EC 1.2.1.10). Catalysed by acetaldehyde dehydrogenase: K6K13_20585.
- 2-Hydroxy-5-methyl-cis,cis-muconate <=> 2-Oxo-5-methyl-cis-muconate (R05389, EC 5.3.2.6). Catalysed by 4-oxalocrotonate tautomerase: K6K13_00425.
- 2-Oxoglutarate <=> L-Glutamate. L-Glutamate + NADP+ + H2O <=> 2-Oxoglutarate + Ammonia + NADPH + H+ (R00248, EC 1.4.1.13, 1.4.1.4). Catalysed by glutamate dehydrogenase (NADP+): gdhA (K6K13_20740); glutamate synthase (NADPH) large chain: gltB (K6K13_01385); glutamate synthase (NADPH) small chain: K6K13_01380.
- D-Erythrose 4-phosphate + Glycerone phosphate <=> Sedoheptulose 1,7-bisphosphate. Sedoheptulose 1,7-bisphosphate <=> Glycerone phosphate + D-Erythrose 4-phosphate (R01829, EC 4.1.2.13). Catalysed by fructose-bisphosphate aldolase, class II: fbaA.
- trans-Anhydromevalonate 5-phosphate <=> Isopentenyl phosphate. trans-Anhydromevalonate 5-phosphate <=> Isopentenyl phosphate + CO2 (R12895, EC 4.1.1.126). Catalysed by flavin prenyltransferase: K6K13_14120.
- 5-Oxopentanoate <=> Glutarate. 5-Oxopentanoate + NAD+ + H2O <=> Glutarate + NADH + H+ (R02401, EC 1.2.1.20). Catalysed by succinate-semialdehyde dehydrogenase / glutarate-semialdehyde dehydrogenase: K6K13_19710.
- (R)-2-Hydroxyglutarate <=> 2-Oxoglutarate (R13036, EC 1.1.-.-). Catalysed by (R)-2-hydroxyglutarate dehydrogenase: K6K13_12555.
- Hydroxypyruvate <=> D-Glycerate. D-Glycerate + NAD+ <=> Hydroxypyruvate + NADH + H+ (R01388, EC 1.1.1.81). Catalysed by glyoxylate/hydroxypyruvate/2-ketogluconate reductase: ghrB (K6K13_20625).
- D-Glycerate <=> 2-Phospho-D-glycerate. D-Glycerate + ATP <=> 2-Phospho-D-glycerate + ADP (R08572, EC 2.7.1.165). Catalysed by glycerate 2-kinase: K6K13_17040.
- 2-Phosphoglycolate <=> Glycolate. 2-Phosphoglycolate + H2O <=> Glycolate + Orthophosphate (R01334, EC 3.1.3.18). Catalysed by phosphoglycolate phosphatase: K6K13_21580.
- Hydroxypyruvate <=> D-Glycerate. D-Glycerate + NADP+ <=> Hydroxypyruvate + NADPH + H+ (R01392, EC 1.1.1.79, 1.1.1.81). Catalysed by glyoxylate/hydroxypyruvate/2-ketogluconate reductase: ghrB.
- Uridine <=> alpha-D-Ribose 1-phosphate. Uridine + Orthophosphate <=> Uracil + alpha-D-Ribose 1-phosphate (R01876, EC 2.4.2.2, 2.4.2.3). Catalysed by uridine phosphorylase: udp (K6K13_04685); purine/pyrimidine-nucleoside phosphorylase: ppnP.
- D-Xylulose <=> D-Xylulose 5-phosphate. ATP + D-Xylulose <=> ADP + D-Xylulose 5-phosphate (R01639, EC 2.7.1.17). Catalysed by xylulokinase: xylB (K6K13_20485).
- Cob(II)yrinate a,c diamide <=> Adenosyl cobyrinate a,c diamide. 2 ATP + 2 Cob(II)yrinate a,c diamide + [Reduced NADPH---hemoprotein reductase] <=> 2 Triphosphate + 2 Adenosyl cobyrinate a,c diamide + [Oxidized NADPH---hemoprotein reductase] (R12184, EC 2.5.1.17). Catalysed by cob(I)alamin adenosyltransferase: cobO (K6K13_10195).
- 5-Carboxy-2-pentenoyl-CoA <=> (3S)-3-Hydroxyadipyl-CoA. 5-Carboxy-2-pentenoyl-CoA + H2O <=> (3S)-3-Hydroxyadipyl-CoA (R06942, EC 4.2.1.17). Catalysed by 3-hydroxyacyl-CoA dehydrogenase / enoyl-CoA hydratase / 3-hydroxybutyryl-CoA epimerase / enoyl-CoA isomerase: fadB.
- (3S)-3-Hydroxyadipyl-CoA <=> 3-Oxoadipyl-CoA. (3S)-3-Hydroxyadipyl-CoA + NAD+ <=> 3-Oxoadipyl-CoA + NADH + H+ (R06941, EC 1.1.1.35). Catalysed by 3-hydroxyacyl-CoA dehydrogenase / enoyl-CoA hydratase / 3-hydroxybutyryl-CoA epimerase / enoyl-CoA isomerase: fadB.
- 3,4-Dihydroxy-L-phenylalanine <=> 4,5-seco-Dopa. 3,4-Dihydroxy-L-phenylalanine + Oxygen <=> 4,5-seco-Dopa (R08836, EC 1.13.11.-). Catalysed by 4,5-DOPA dioxygenase extradiol: ygiD (K6K13_01455).
- Coproporphyrin III <=> Fe-coproporphyrin III. Fe-coproporphyrin III + 2 H+ <=> Coproporphyrin III + Fe2+ (R11329, EC 4.99.1.9). Catalysed by protoporphyrin/coproporphyrin ferrochelatase: hemH.
- Nicotinate D-ribonucleotide <=> Deamino-NAD+. ATP + Nicotinate D-ribonucleotide <=> Diphosphate + Deamino-NAD+ (R03005, EC 2.7.7.1, 2.7.7.18). Catalysed by nicotinate-nucleotide adenylyltransferase: nadD (K6K13_06160); HTH-type transcriptional regulator, transcriptional repressor of NAD biosynthesis genes: nadR (K6K13_02010).
- Deamino-NAD+ <=> NAD+. ATP + Deamino-NAD+ + Ammonia <=> AMP + Diphosphate + NAD+ (R00189, EC 6.3.1.5). Catalysed by NAD+ synthase: nadE (K6K13_10790).
- L-Leucine <=> 4-Methyl-2-oxopentanoate. L-Leucine + 2-Oxoglutarate <=> 4-Methyl-2-oxopentanoate + L-Glutamate (R01090, EC 2.6.1.42). Catalysed by branched-chain amino acid aminotransferase: K6K13_22340.
- D-Fructose 6-phosphate <=> D-Mannose 6-phosphate. D-Mannose 6-phosphate <=> D-Fructose 6-phosphate (R00772, EC 5.3.1.8). Catalysed by mannose-6-phosphate isomerase: manA (K6K13_10050).
- Oxaloacetate <=> L-Aspartate. L-Aspartate + 2-Oxoglutarate <=> Oxaloacetate + L-Glutamate (R00355, EC 2.6.1.1). Catalysed by aspartate aminotransferase: K6K13_11830.
- Pyruvate <=> L-Alanine. L-Alanine + 2-Oxoglutarate <=> Pyruvate + L-Glutamate (R00258, EC 2.6.1.2). Catalysed by alanine-synthesizing transaminase: K6K13_14020.
- N-Acetyl-L-citrulline <=> L-Citrulline. N-Acetyl-L-citrulline + H2O <=> Acetate + L-Citrulline (R09107, EC 3.5.1.16). Catalysed by acetylornithine deacetylase: argE.
- Anthraniloyl-CoA <=> 2-Methylquinolin-4-ol. Anthraniloyl-CoA + 2 Malonyl-CoA <=> 2-Methylquinolin-4-ol + 3 CO2 + 3 CoA (R12049, EC 2.3.1.-). Catalysed by acyl carrier protein: acpP (K6K13_12780), K6K13_16215, K6K13_18795, K6K13_22790, K6K13_22795.
- Indoleglycerol phosphate <=> Indole. Indoleglycerol phosphate <=> Indole + D-Glyceraldehyde 3-phosphate (R02340, EC 4.2.1.20). Catalysed by tryptophan synthase alpha chain: trpA; tryptophan synthase beta chain: trpB.
- Nitrogen <=> Ammonia. 16 ATP + Nitrogen + 8 Reduced ferredoxin + 8 H+ + 16 H2O <=> 16 Orthophosphate + 16 ADP + 8 Oxidized ferredoxin + 2 Ammonia + Hydrogen (R05185, EC 1.18.6.1). Catalysed by nitrogenase delta subunit: anfG (K6K13_16355); nitrogenase molybdenum-iron protein alpha chain: anfD (K6K13_16360); nitrogenase iron protein NifH: K6K13_16365; nitrogenase molybdenum-iron protein beta chain: anfK (K6K13_16350).
- Acetate <=> Acetyl-CoA. ATP + Acetate + CoA <=> AMP + Diphosphate + Acetyl-CoA (R00235, EC 6.2.1.1). Catalysed by acetyl-CoA synthetase: acs (K6K13_03725).
- CO2 <=> Formate. CO2 + Hydrogen <=> Formate (R12754, EC 1.17.98.5). Catalysed by formate dehydrogenase (hydrogenase) / hydrogen-dependent carbon dioxide reductase: fdhF (K6K13_07210).
- 5,10-Methylenetetrahydrofolate <=> 5-Methyltetrahydrofolate. 5-Methyltetrahydrofolate + NAD+ <=> 5,10-Methylenetetrahydrofolate + NADH + H+ (R07168, EC 1.5.1.54). Catalysed by methylenetetrahydrofolate reductase (NADH): metF (K6K13_00880).
- Cadaverine <=> 5-Aminopentanal. Cadaverine + 2-Oxoglutarate <=> 5-Aminopentanal + L-Glutamate (R12214, EC 2.6.1.82). Catalysed by putrescine aminotransferase: ygjG (K6K13_07365).
- 5-Aminopentanal <=> 5-Aminopentanoate. 5-Aminopentanal + NAD+ + H2O <=> 5-Aminopentanoate + NADH + H+ (R12215, EC 1.2.1.19). Catalysed by aminobutyraldehyde dehydrogenase: patD (K6K13_07360).
- Thiamin monophosphate <=> Thiamine. Thiamin monophosphate + H2O <=> Thiamine + Orthophosphate (R02135, EC 3.1.3.1, 3.1.3.100). Catalysed by alkaline phosphatase: K6K13_21735; ribosome biogenesis GTPase / thiamine phosphate phosphatase: rsgA (K6K13_05040).
- L-Arginine + D-Glyceraldehyde 3-phosphate <=> L-N2-(2-Carboxyethyl)arginine. D-Glyceraldehyde 3-phosphate + L-Arginine <=> L-N2-(2-Carboxyethyl)arginine + Orthophosphate (R05465, EC 2.5.1.66). Catalysed by N2-(2-carboxyethyl)arginine synthase: K6K13_21960.
- Urate <=> 5-Hydroxyisourate. Urate + NADH + H+ + Oxygen <=> 5-Hydroxyisourate + NAD+ + H2O (R09514, EC 1.14.13.113). Catalysed by FAD-dependent urate hydroxylase: K6K13_09440, K6K13_09480.
- Amylose <=> Starch (R02110, EC 2.4.1.18). Catalysed by 1,4-alpha-glucan branching enzyme: glgB (K6K13_21925).
- L-Threonine <=> 2-Oxobutanoate. L-Threonine <=> 2-Oxobutanoate + Ammonia (R00996, EC 4.3.1.19). Catalysed by threonine dehydratase: ilvA (K6K13_22330).
- 7,8-Dihydroneopterin 3'-triphosphate <=> 6-Pyruvoyltetrahydropterin. 7,8-Dihydroneopterin 3'-triphosphate <=> 6-Pyruvoyltetrahydropterin + Triphosphate (R04286, EC 4.2.3.12). Catalysed by 6-pyruvoyltetrahydropterin/6-carboxytetrahydropterin synthase: queD.
- Ammonia <=> L-Glutamine. ATP + L-Glutamate + Ammonia <=> ADP + Orthophosphate + L-Glutamine (R00253, EC 6.3.1.2). Catalysed by glutamine synthetase: glnA (K6K13_20990).
- (2R)-3-Sulfolactate <=> 3-Sulfopyruvate. (2R)-3-Sulfolactate + NAD+ <=> 3-Sulfopyruvate + NADH + H+ (R07136, EC 1.1.1.37). Catalysed by malate dehydrogenase: mdh.
- L-Aspartate 4-semialdehyde <=> L-2,4-Diaminobutanoate. L-Glutamate + L-Aspartate 4-semialdehyde <=> 2-Oxoglutarate + L-2,4-Diaminobutanoate (R06977, EC 2.6.1.76). Catalysed by diaminobutyrate-2-oxoglutarate transaminase: K6K13_09990.
- O-Phospho-L-homoserine <=> L-Threonine. O-Phospho-L-homoserine + H2O <=> L-Threonine + Orthophosphate (R01466, EC 4.2.3.1). Catalysed by threonine synthase: thrC (K6K13_18300).
- Reduced FMN <=> FMN. Reduced FMN + NAD+ <=> FMN + NADH + H+ (R05705, EC 1.5.1.41). Catalysed by NAD(P)H-flavin reductase: fre (K6K13_04775).
- 1-Dephospho-KDO2-lipid A <=> 1-PEtN-KDO2-lipid A. Phosphatidylethanolamine + 1-Dephospho-KDO2-lipid A <=> Diacylglycerol + 1-PEtN-KDO2-lipid A (R12202, EC 2.7.8.43). Catalysed by lipid A ethanolaminephosphotransferase: eptA (K6K13_21380).
- L-Serine <=> Pyruvate. L-Serine <=> Pyruvate + Ammonia (R00220, EC 4.3.1.17, 4.3.1.19). Catalysed by L-serine dehydratase: K6K13_10650, K6K13_14860; threonine dehydratase: ilvA.
- 8-Amino-7-(carboxyamino)nonanoate <=> Dethiobiotin. 8-Amino-7-(carboxyamino)nonanoate + ATP <=> Dethiobiotin + ADP + Orthophosphate (R12934, EC 6.3.3.3). Catalysed by dethiobiotin synthetase: bioD.
- Decaprenol phosphate + UDP-N-acetyl-D-glucosamine <=> GlcNAc-pyrophosphoryldecaprenol. UDP-N-acetyl-D-glucosamine + Decaprenol phosphate <=> UMP + GlcNAc-pyrophosphoryldecaprenol (R12075, EC 2.7.8.35). Catalysed by UDP-GlcNAc:undecaprenyl-phosphate/decaprenyl-phosphate GlcNAc-1-phosphate transferase: wecA (K6K13_06735), wecA (K6K13_22260).
- 1D-myo-Inositol 3-phosphate <=> myo-Inositol. 1D-myo-Inositol 3-phosphate + H2O <=> myo-Inositol + Orthophosphate (R01187, EC 3.1.3.25). Catalysed by myo-inositol-1(or 4)-monophosphatase: K6K13_07420, suhB (K6K13_15330).
- L-Arginine <=> Agmatine. L-Arginine <=> Agmatine + CO2 (R00566, EC 4.1.1.19). Catalysed by arginine decarboxylase: speA (K6K13_05390).
- 6-Phospho-D-gluconate <=> 2-Dehydro-3-deoxy-6-phospho-D-gluconate. 6-Phospho-D-gluconate <=> 2-Dehydro-3-deoxy-6-phospho-D-gluconate + H2O (R02036, EC 4.2.1.12). Catalysed by phosphogluconate dehydratase: edd (K6K13_03695).
- (S)-Malate <=> Pyruvate + CO2. (S)-Malate + NADP+ <=> Pyruvate + CO2 + NADPH + H+ (R00216, EC 1.1.1.40). Catalysed by malate dehydrogenase (oxaloacetate-decarboxylating)(NADP+): maeB (K6K13_04250).
- sn-Glycerol 3-phosphate <=> 1-Acyl-sn-glycerol 3-phosphate. sn-Glycerol 3-phosphate + Acyl-CoA <=> 1-Acyl-sn-glycerol 3-phosphate + CoA (R00851, EC 2.3.1.15). Catalysed by glycerol-3-phosphate O-acyltransferase: plsB (K6K13_02190).
- 1-Acyl-sn-glycerol 3-phosphate <=> Phosphatidate. Phosphatidate + CoA <=> 1-Acyl-sn-glycerol 3-phosphate + Acyl-CoA (R02241, EC 2.3.1.51). Catalysed by 1-acyl-sn-glycerol-3-phosphate acyltransferase: K6K13_01550.
- (S)-1-Pyrroline-5-carboxylate <=> L-Proline. L-Proline + NAD+ <=> (S)-1-Pyrroline-5-carboxylate + NADH + H+ (R01248, EC 1.5.1.2). Catalysed by pyrroline-5-carboxylate reductase: K6K13_00265, proC.
- 1,6-Anhydro-N-acetyl-beta-muramate <=> N-Acetylmuramic acid 6-phosphate. ATP + 1,6-Anhydro-N-acetyl-beta-muramate + H2O <=> ADP + N-Acetylmuramic acid 6-phosphate (R12755, EC 2.7.1.170). Catalysed by anhydro-N-acetylmuramic acid kinase: anmK (K6K13_09010).
- Prephenate <=> L-Arogenate. Oxaloacetate + L-Arogenate <=> L-Aspartate + Prephenate (R01731, EC 2.6.1.57). Catalysed by aromatic-amino-acid transaminase: K6K13_17590.
- L-Arogenate <=> L-Phenylalanine. L-Arogenate <=> L-Phenylalanine + H2O + CO2 (R00691, EC 4.2.1.51). Catalysed by chorismate mutase / prephenate dehydratase: pheA.
- N-Acetyl-D-glucosamine <=> N-Acetyl-D-glucosamine 6-phosphate. ATP + N-Acetyl-D-glucosamine <=> ADP + N-Acetyl-D-glucosamine 6-phosphate (R01201, EC 2.7.1.59). Catalysed by N-acetylglucosamine kinase: nagK (K6K13_12660).
- UDP-glucuronate <=> UDP-D-galacturonate (R01385, EC 5.1.3.6). Catalysed by UDP-glucuronate 4-epimerase: K6K13_06795.
- Hexadecanoic acid <=> Palmitoyl-CoA. ATP + Hexadecanoic acid + CoA <=> AMP + Palmitoyl-CoA + Diphosphate (R01280, EC 6.2.1.3). Catalysed by long-chain-fatty-acid---CoA ligase: fadD (K6K13_10605).
- Ubiquinone + NADH + H+ => Ubiquinol + NAD+. Ubiquinone + NADH + H+ + 4 H+ <=> Ubiquinol + NAD+ + 4 H+ (R11945, EC 7.1.1.2). Catalysed by NADH-quinone oxidoreductase subunit A: K6K13_14010; NADH-quinone oxidoreductase subunit B: K6K13_14005; NADH-quinone oxidoreductase subunit E: nuoE (K6K13_13995); NADH-quinone oxidoreductase subunit F: nuoF (K6K13_13990); NADH-quinone oxidoreductase subunit G: nuoG (K6K13_13985); NADH-quinone oxidoreductase subunit H: nuoH (K6K13_13980); NADH-quinone oxidoreductase subunit I: nuoI (K6K13_13975); NADH-quinone oxidoreductase subunit J: nuoJ (K6K13_13970); NADH-quinone oxidoreductase subunit K: nuoK (K6K13_13965); NADH-quinone oxidoreductase subunit L: nuoL (K6K13_13960); NADH-quinone oxidoreductase subunit M: nuoM (K6K13_13955); NADH-quinone oxidoreductase subunit N: nuoN (K6K13_13950); NADH-quinone oxidoreductase subunit C/D: nuoC (K6K13_14000).
- D-Ribose 5-phosphate <=> 5-Phospho-alpha-D-ribose 1-diphosphate. ATP + D-Ribose 5-phosphate <=> AMP + 5-Phospho-alpha-D-ribose 1-diphosphate (R01049, EC 2.7.6.1). Catalysed by ribose-phosphate pyrophosphokinase: prs (K6K13_09815).
- 2-Oxoadipate <=> Glutaryl-CoA. 2-Oxoadipate + CoA + NAD+ <=> Glutaryl-CoA + CO2 + NADH + H+ (R01933, EC 1.2.1.-). Catalysed by dihydrolipoyl dehydrogenase: lpdA; 2-oxoglutarate dehydrogenase E2 component (dihydrolipoamide succinyltransferase): odhB.
- Malonyl-[acyl-carrier protein] + Hexadecanoyl-[acp] <=> 3-Oxostearoyl-[acp]. Hexadecanoyl-[acp] + Malonyl-[acyl-carrier protein] <=> 3-Oxostearoyl-[acp] + Acyl-carrier protein + CO2 (R07762, EC 2.3.1.179, 2.3.1.41). Catalysed by 3-oxoacyl-[acyl-carrier-protein] synthase I: fabB, K6K13_22840; 3-oxoacyl-[acyl-carrier-protein] synthase II: fabF.
